# Sulfur cycle - Candidatus Hydrogenisulfobacillus filiaventi
KEGG pathway hfv01320
Organism: Candidatus Hydrogenisulfobacillus filiaventi (Prokaryotes > Bacteria > Clostridia > Hydrogenisulfobacillus)
Genes are placed on KEGG's reference pathway by orthology. The organism may not use every step.
Class: Pathway map

Sulfur is one of the six most common chemical elements CHNOPS that constitute living organisms. This map shows a biogeochemical cycle of sulfur compounds and how different microorganisms are responsible for chemical transformations under different environments including atmospheric, hydrospheric and lithospheric environments. Details of chemical reactions and responsible enzymes are shown in map00920 for Sulfur metabolism. Here chemical transformations are represented by KEGG modules, including sulfur reduction from elemental sulfur to hydrogen sulfide by sulfur-reducing bacteria and archaea, sulfide oxidation from hydrogen sulfide to elemental sulfur by sulfur-oxidizing phototrophs, sulfur oxidataion from thiosulfate to sulfate by sulfur-oxidizing chemotrophs, dissimilatory sulfate reduction by sulfate-reducing bacteria and archaea, and assimilatory sulfate reduction by both prokaryotes and eukaryotes excluding animals.

Reactions:
* Tetrathionate => Sulfur + Thiosulfate + Sulfate. Tetrathionate + H2O <=> Thiosulfate + Sulfur + Sulfate + H+ (R13400, EC 3.12.1.-). Catalysed by tetrathionate hydrolase: tth (R50_2562).
* Hydrogen sulfide => L-Cysteine. O-Acetyl-L-serine + Hydrogen sulfide <=> L-Cysteine + Acetate (R00897, EC 2.5.1.47). Catalysed by cysteine synthase: cysK (R50_1277), cysK (R50_1328).
* Links Sulfur and Sulfite + Hydrogen sulfide. 4 Sulfur + 4 H2O + Oxygen <=> 2 Hydrogen sulfide + 2 Sulfite (R07365, EC 1.13.11.55). Catalysed by sulfur oxygenase/reductase: sor (R50_0249), sor (R50_1684).

Other genes on the map:
* R50_2558: Thiosulfate dehydrogenase [quinone] small subunit [K16936; EC 1.8.5.2]
* R50_2559: Thiosulfate dehydrogenase [quinone] large subunit [K16937; EC 1.8.5.2]

Modules complete in this genome:
* Cysteine biosynthesis, serine => cysteine (M00021)
* Sulfur oxidation, tetrathionate intermediate (S4I) pathway, thiosulfate => sulfur + sulfate + thiosulfate (M00984)
